One subsystem of bsubtilis (hollowjellyfish0405/GEM-Analysis-gapseq-AlphaGEM-Zebrafish), a genome-scale metabolic model of an organism or community that the file does not name: 6 reactions and 2 genes.

1. S-Adenosyl-L-homocysteine homocysteinylribohydrolase, EC 3.2.2.9
   H2O + S-Adenosyl-homocysteine ⇌ Adenine + S-Ribosylhomocysteine  (cytosol)
   Genes: sp_O32028_O32028

2. Methylthioadenosine methylthioribohydrolase, EC 3.2.2.9, 3.2.2.16
   H2O + 5-Methylthioadenosine ⇌ Adenine + 5-Methylthio-D-ribose  (cytosol)
   Genes: sp_O32028_O32028

3. 5'-deoxyadenosine nuclosidase, EC 3.2.2.9
   H2O + 5'-Deoxyadenosine ⇌ Adenine + 5'-deoxyribose  (cytosol)
   Genes: sp_O32028_O32028

4. 5'-deoxyadenosine nuclosidase, EC 3.2.2.9
   H2O + 5'-Deoxyadenosine ⇌ Adenine + 5-Deoxy-D-ribose  (cytosol)
   Genes: sp_O32028_O32028

5. S-(5-deoxy-D-ribos-5-yl)-L-homocysteine homocysteine-lyase, EC 4.4.1.21, 3.13.1.2
   H2O + S-Ribosylhomocysteine ⇌ Homocysteine + D-Ribose  (cytosol)
   Genes: sp_O34667_O34667

6. S-ribosylhomocysteine lyase, EC 4.4.1.21, 3.13.1.2
   S-Ribosylhomocysteine ⇌ Homocysteine + 4-5-dihydroxy-2-3-pentanedione  (cytosol)
   Genes: sp_O34667_O34667

Subsystem: autoinducer AI-2 biosynthesis II (Vibrio)